1290427.3 (emmamglass/PATHGENN): Pyrimidine metabolism
Organism: Rickettsia prowazekii str. NMRC Madrid E
23 reactions and 20 genes.
The model file names no subsystems; reactions are grouped by the subsystem or pathway that their identifiers have in BiGG, VMH, KEGG or MetaCyc, so a group may be only a fragment of its pathway.
Identifiers like rpl:H375_4720 are KEGG genes, often of other species, which seem to stand in for this genome's matching genes.

1. Ump Kinase, EC 2.7.4.14, 2.7.4.22, 2.7.4.4
   UMP + ATP + H+ <-> UDP + ADP  (cytosol)
   Genes: rpl:H375_4720 or rpr:RP522

2. CARBPSYN-RXN, EC 6.3.5.5
   H2CO3 + H2O + 2 ATP + L-Glutamine -> Carbamoylphosphate + 2 ADP + Phosphate + L-Glutamate + 2 H+  (cytosol)
   Genes: haxi:HAALTHF_04080n

3. Cytidylate Kinase, EC 2.7.4.14, 2.7.4.25
   ATP + CMP + H+ <-> ADP + CDP  (cytosol)
   Genes: rpr:RP522

4. 2'-Deoxycytidine diphosphate:oxidized-thioredoxin 2'-oxidoreductase, EC 1.17.4.1
   CDP + trdrd <-> dCDP + H2O + trdox  (cytosol)
   Genes: rpr:RP512 or rpn:H374_5520 or rpn:H374_5530

5. Cytidylate Kinase, EC 2.7.4.14, 2.7.4.25
   dCMP + ATP + H+ <-> ADP + dCDP  (cytosol)
   Genes: rpr:RP522

6. Dcdp Phosphotransferase, EC 2.7.4.6
   ATP + dCDP <-> dCTP + ADP  (cytosol)
   Genes: rpr:RP055

7. Dctp Deaminase, EC 3.5.4.13
   H2O + H+ + dCTP <-> NH3 + dUTP  (cytosol)
   Genes: rpr:RP069

8. Dutp Pyrophosphatase, EC 3.6.1.19, 3.6.1.23
   dUTP + H2O -> PPi + 2 H+ + dUMP  (cytosol)
   Genes: rpn:H374_6740 or cst:CLOST_0588

9. 5,10-Methylenetetrahydrofolate,Nadph:Dump C-Methyltransferase, EC 2.1.1.148
   5-10-Methylenetetrahydrofolate + dUMP + FADH2 <-> FAD + dTMP + Tetrahydrofolate  (cytosol)
   Genes: rpr:RP301

10. Thymidylate Kinase, EC 2.7.4.12, 2.7.4.13, 2.7.4.9
   ATP + H+ + dTMP <-> ADP + dTDP  (cytosol)
   Genes: rpr:RP684

11. Dtdp Phosphotransferase, EC 2.7.4.6
   dTDP + ATP <-> TTP + ADP  (cytosol)
   Genes: rpr:RP055

12. ATP:dUMP phosphotransferase, EC 2.7.4.4, 2.7.4.9
   ATP + H+ + dUMP <-> ADP + dUDP  (cytosol)
   Genes: rpr:RP684

13. 2'-Deoxyuridine 5'-diphosphate:oxidized-thioredoxin, EC 1.17.4.1
   UDP + trdrd <-> dUDP + H2O + trdox  (cytosol)
   Genes: rpr:RP512 or rpn:H374_5520 or rpn:H374_5530

14. Dudp Phosphotransferase, EC 2.7.4.6
   ATP + dUDP <-> ADP + dUTP  (cytosol)
   Genes: rpr:RP055

15. Thioredoxin Reductase (Nadph), EC 1.6.4.5, 1.8.1.9
   trdox + NADPH + H+ <-> trdrd + NADP  (cytosol)
   Genes: rpr:RP514 or sali:L593_11230 or rpr:RP445 or msal:DSM43276_02439 or ipo:Ilyop_2474

16. ATP:CDP phosphotransferase, EC 2.7.4.6
   ATP + CDP <-> ADP + CTP  (cytosol)
   Genes: rpr:RP055

17. CTP aminohydrolase, EC 3.5.4.13
   H2O + CTP + H+ <-> NH3 + UTP  (cytosol)
   Genes: rpr:RP069

18. CTP synthase, EC 6.3.4.2
   UTP + H2O + ATP + L-Glutamine -> CTP + ADP + Phosphate + L-Glutamate + 2 H+  (cytosol)
   Genes: rpn:H374_6950 or hhm:BN341_18130

19. Utp:Ammonia Ligase (Adp-Forming), EC 6.3.4.2
   ATP + NH3 + UTP -> ADP + Phosphate + CTP + 2 H+  (cytosol)
   Genes: rpn:H374_6950 or hhm:BN341_18130

20. ATP:UDP phosphotransferase, EC 2.7.4.6
   ATP + UDP <-> ADP + UTP  (cytosol)
   Genes: rpr:RP055

21. Atp:2'-Deoxy-5-Hydroxymethylcytidine-5'-Diphosphate Phosphotransferase, EC 2.7.4.6
   2'-Deoxy-5-hydroxymethylcytidine-5'-diphosphate + ATP <-> 2'-Deoxy-5-hydroxymethylcytidine-5'-triphosphate + ADP  (cytosol)
   Genes: rpr:RP055

22. 5,6-Dihydrouracil:NAD+ oxidoreductase, EC 1.3.1.1
   Hydrouracil + NAD <-> Uracil + NADH + H+  (cytosol)
   Genes: cpor:BED41_04860

23. 5,6-Dihydrothymine:NAD+ oxidoreductase, EC 1.3.1.1
   Dihydrothymine + NAD <-> Thymine + NADH + H+  (cytosol)
   Genes: cpor:BED41_04860

Genes: rpn:H374_6950, hhm:BN341_18130, rpr:RP514, sali:L593_11230, rpr:RP445, msal:DSM43276_02439, ipo:Ilyop_2474, rpl:H375_4720, rpr:RP522, rpr:RP301, rpn:H374_6740, cst:CLOST_0588, haxi:HAALTHF_04080n, rpr:RP512, rpn:H374_5520, rpn:H374_5530, rpr:RP055, rpr:RP684, rpr:RP069, cpor:BED41_04860